Biosynthesis of secondary metabolites - Algicella marina (part 2 of 2)
KEGG pathway amaq01110
Organism: Algicella marina (Prokaryotes > Bacteria > Alphaproteobacteria > Algicella)
Genes are placed on KEGG's reference pathway by orthology. The organism may not use every step.

[Further reactions]
  trans,trans-Farnesyl diphosphate <=> all-trans-Octaprenyl diphosphate. trans,trans-Farnesyl diphosphate + 5 Isopentenyl diphosphate <=> all-trans-Octaprenyl diphosphate + 5 Diphosphate (R09248, EC 2.5.1.90). Catalysed by octaprenyl-diphosphate synthase: GO499_18460.
  Acyl-carrier protein + Malonyl-CoA <=> Malonyl-[acyl-carrier protein]. Malonyl-CoA + Acyl-carrier protein <=> CoA + Malonyl-[acyl-carrier protein] (R01626, EC 2.3.1.39). Catalysed by [acyl-carrier-protein] S-malonyltransferase: fabD (GO499_04715).
  Acetyl-CoA <=> Malonyl-CoA. ATP + Acetyl-CoA + HCO3- <=> ADP + Orthophosphate + Malonyl-CoA (R00742, EC 6.4.1.2). Catalysed by acetyl-CoA carboxylase, biotin carboxylase subunit: accC (GO499_05525); acetyl-CoA carboxylase carboxyl transferase subunit alpha: GO499_18680; acetyl-CoA carboxylase carboxyl transferase subunit beta: GO499_17615; acetyl-CoA carboxylase biotin carboxyl carrier protein: accB (GO499_05530).
  Acetaldehyde <=> Acetate. Acetaldehyde + NAD+ + H2O <=> Acetate + NADH + H+ (R00710, EC 1.2.1.3). Catalysed by aldehyde dehydrogenase (NAD+): GO499_14920.
  Acetate <=> Acetyl-CoA. ATP + Acetate + CoA <=> AMP + Diphosphate + Acetyl-CoA (R00235, EC 6.2.1.1). Catalysed by acetyl-CoA synthetase: GO499_08890, acs (GO499_17220).
  cis-beta-D-Glucosyl-2-hydroxycinnamate <=> cis-2-Hydroxycinnamate. cis-beta-D-Glucosyl-2-hydroxycinnamate + H2O <=> cis-2-Hydroxycinnamate + D-Glucose (R04998, EC 3.2.1.21). Catalysed by beta-glucosidase: GO499_16030.
  Malonyl-CoA <=> Dodecanoyl-[acyl-carrier protein]. Malonyl-CoA + Acetyl-CoA <=> Dodecanoyl-[acyl-carrier protein] (R11671). Catalysed by 3-oxoacyl-[acyl-carrier protein] reductase: fabG (GO499_04720), GO499_05255, GO499_09480, GO499_14880; enoyl-[acyl-carrier protein] reductase I: fabI (GO499_07085), GO499_18135; [acyl-carrier-protein] S-malonyltransferase: fabD.
  L-Aspartate <=> Oxaloacetate. L-Aspartate + 2-Oxoglutarate <=> Oxaloacetate + L-Glutamate (R00355, EC 2.6.1.1). Catalysed by aspartate aminotransferase: GO499_17050.
  Oxaloacetate <=> Phosphoenolpyruvate. ATP + Oxaloacetate <=> ADP + Phosphoenolpyruvate + CO2 (R00341, EC 4.1.1.49). Catalysed by phosphoenolpyruvate carboxykinase (ATP): GO499_18885.
  Pyruvate <=> Phosphoenolpyruvate. ATP + Pyruvate <=> ADP + Phosphoenolpyruvate (R00200, EC 2.7.1.40). Catalysed by pyruvate kinase: pyk (GO499_19175).
  Pyruvate <=> Acetyl-CoA. Pyruvate + CoA + NAD+ <=> Acetyl-CoA + CO2 + NADH + H+ (R00209, EC 1.2.1.104). Catalysed by pyruvate dehydrogenase E1 component subunit alpha: pdhA (GO499_04870); pyruvate dehydrogenase E1 component subunit beta: GO499_04865; pyruvate dehydrogenase E1 component: GO499_09630; dihydrolipoyl dehydrogenase: lpdA, GO499_14405; pyruvate dehydrogenase E2 component (dihydrolipoyllysine-residue acetyltransferase): GO499_04860.
  Sinapyl alcohol <=> Syringyl lignin (R03919, EC 1.11.1.21). Catalysed by catalase-peroxidase: katG (GO499_03530).
  L-Tyrosine <=> 3-(4-Hydroxyphenyl)pyruvate. L-Tyrosine + 2-Oxoglutarate <=> 3-(4-Hydroxyphenyl)pyruvate + L-Glutamate (R00734, EC 2.6.1.1, 2.6.1.57, 2.6.1.9). Catalysed by aspartate aminotransferase: GO499_17050; histidinol-phosphate aminotransferase: GO499_10700, GO499_14115; aromatic-amino-acid transaminase: GO499_16780.
  Coniferyl alcohol <=> Guaiacyl lignin (R02596, EC 1.11.1.21). Catalysed by catalase-peroxidase: katG.
  4-Coumaryl alcohol <=> p-Hydroxyphenyl lignin (R04007, EC 1.11.1.21). Catalysed by catalase-peroxidase: katG.
  Dimethylallyl diphosphate <=> tRNA containing 6-isopentenyladenosine. Dimethylallyl diphosphate + tRNA adenine <=> Diphosphate + tRNA containing 6-isopentenyladenosine (R01122, EC 2.5.1.75). Catalysed by tRNA dimethylallyltransferase: miaA (GO499_06085).
  Dimethylallyl diphosphate <=> 1-Hydroxy-2-methyl-2-butenyl 4-diphosphate. Dimethylallyl diphosphate + 2 Oxidized ferredoxin + H2O <=> 1-Hydroxy-2-methyl-2-butenyl 4-diphosphate + 2 Reduced ferredoxin + 2 H+ (R08210, EC 1.17.7.4). Catalysed by 4-hydroxy-3-methylbut-2-en-1-yl diphosphate reductase: ispH.
  Menaquinone <=> Menaquinol. Menaquinone + H+ + NADH <=> Menaquinol + NAD+ (R02964, EC 1.6.5.2). Catalysed by NAD(P)H dehydrogenase (quinone): GO499_19060; NAD(P)H dehydrogenase (quinone): GO499_11145.
  Phylloquinol <=> Phylloquinone. Phylloquinone + NADH + H+ <=> Phylloquinol + NAD+ (R03816, EC 1.6.5.2). Catalysed by NAD(P)H dehydrogenase (quinone): GO499_19060; NAD(P)H dehydrogenase (quinone): GO499_11145.
  2-Oxoglutarate <=> Succinyl-CoA. 2-Oxoglutarate + CoA + NAD+ <=> Succinyl-CoA + CO2 + NADH + H+ (R08549, EC 1.2.1.105). Catalysed by 2-oxoglutarate dehydrogenase E1 component: GO499_14390; dihydrolipoyl dehydrogenase: lpdA, GO499_14405; 2-oxoglutarate dehydrogenase E2 component (dihydrolipoamide succinyltransferase): odhB (GO499_14395).
  L-Glutamate <=> 2-Oxoglutarate. 2 L-Glutamate + NADP+ <=> L-Glutamine + 2-Oxoglutarate + NADPH + H+ (R00114, EC 1.4.1.13). Catalysed by glutamate synthase (NADPH) large chain: gltB (GO499_15790); glutamate synthase (NADPH) small chain: GO499_15815.
  L-Glutamate <=> L-Glutamyl 5-phosphate. ATP + L-Glutamate <=> ADP + L-Glutamyl 5-phosphate (R00239, EC 2.7.2.11). Catalysed by glutamate 5-kinase: GO499_08345.
  L-Glutamate <=> N-Acetyl-L-glutamate. Acetyl-CoA + L-Glutamate <=> CoA + N-Acetyl-L-glutamate (R00259, EC 2.3.1.1). Catalysed by glutamate N-acetyltransferase / amino-acid N-acetyltransferase: argJ (GO499_17895).
  N-Acetyl-L-glutamate <=> N-Acetyl-L-glutamate 5-phosphate. ATP + N-Acetyl-L-glutamate <=> ADP + N-Acetyl-L-glutamate 5-phosphate (R02649, EC 2.7.2.8). Catalysed by acetylglutamate kinase: argB (GO499_11715).
  L-Glutamate + L-Aspartate 4-semialdehyde <=> 2-Oxoglutarate + L-2,4-Diaminobutanoate (R06977, EC 2.6.1.76). Catalysed by diaminobutyrate-2-oxoglutarate transaminase: ectB (GO499_02760).
  Uroporphyrinogen I <=> Coproporphyrinogen I. Uroporphyrinogen I <=> Coproporphyrinogen I + 4 CO2 (R04972, EC 4.1.1.37). Catalysed by uroporphyrinogen decarboxylase: GO499_15400.
  Heme <=> Heme O. Heme + H2O + trans,trans-Farnesyl diphosphate <=> Heme O + Diphosphate (R07411, EC 2.5.1.141). Catalysed by heme o synthase: GO499_11025.
  Heme O <=> Heme A. Heme O + H2O + 2 Acceptor <=> Heme A + 2 Reduced acceptor (R07412, EC 1.17.99.9). Catalysed by heme a synthase: GO499_06450.
  3-Phospho-D-glycerate <=> 3-Phospho-D-glyceroyl phosphate. ATP + 3-Phospho-D-glycerate <=> ADP + 3-Phospho-D-glyceroyl phosphate (R01512, EC 2.7.2.3). Catalysed by phosphoglycerate kinase: pgk (GO499_04890).
  3-Phospho-D-glycerate <=> 3-Phosphonooxypyruvate. 3-Phospho-D-glycerate + NAD+ <=> 3-Phosphonooxypyruvate + NADH + H+ (R01513, EC 1.1.1.95). Catalysed by D-3-phosphoglycerate dehydrogenase / 2-oxoglutarate reductase: GO499_07270.
  L-Serine <=> Pyruvate. L-Serine <=> Pyruvate + Ammonia (R00220, EC 4.3.1.17, 4.3.1.19). Catalysed by L-serine dehydratase: GO499_07240; threonine dehydratase: GO499_03975, eutB (GO499_04015), GO499_13730.
  L-Serine <=> O-Phospho-L-serine. O-Phospho-L-serine + H2O <=> L-Serine + Orthophosphate (R00582, EC 3.1.3.3). Catalysed by phosphoserine phosphatase: serB (GO499_09040).
  O-Phospho-L-serine <=> 3-Phosphonooxypyruvate. O-Phospho-L-serine + 2-Oxoglutarate <=> 3-Phosphonooxypyruvate + L-Glutamate (R04173, EC 2.6.1.52). Catalysed by phosphoserine aminotransferase: GO499_07280.
  L-Cystathionine <=> L-Homocysteine. L-Cystathionine + H2O <=> L-Homocysteine + Ammonia + Pyruvate (R01286, EC 4.4.1.13). Catalysed by cysteine-S-conjugate beta-lyase: metC (GO499_09600); cysteine-S-conjugate beta-lyase: GO499_18695.
  L-Homocysteine <=> L-Methionine. 5-Methyltetrahydrofolate + L-Homocysteine <=> Tetrahydrofolate + L-Methionine (R00946, EC 2.1.1.13). Catalysed by 5-methyltetrahydrofolate--homocysteine methyltransferase: bmt (GO499_06370), GO499_07315.
  2-(2'-Methylthio)ethylmalic acid <=> 3-(2'-Methylthio)ethylmalic acid (R08620, EC 4.2.1.170). Catalysed by 3-isopropylmalate/(R)-2-methylmalate dehydratase large subunit: leuC.
  2-Oxo-5-methylthiopentanoic acid <=> Homomethionine. 2-Oxo-5-methylthiopentanoic acid + L-Amino acid <=> Homomethionine + 2-Oxo acid (R08622, EC 2.6.1.-). Catalysed by branched-chain amino acid aminotransferase: GO499_00600, GO499_13925, GO499_17790.
  D-Glycerate <=> 2-Phospho-D-glycerate. D-Glycerate + ATP <=> 2-Phospho-D-glycerate + ADP (R08572, EC 2.7.1.165). Catalysed by glycerate 2-kinase: GO499_19075.
  2-Phospho-D-glycerate <=> Phosphoenolpyruvate. 2-Phospho-D-glycerate <=> Phosphoenolpyruvate + H2O (R00658, EC 4.2.1.11). Catalysed by enolase 1/2/3: GO499_07160.
  2-Phospho-D-glycerate <=> 3-Phospho-D-glycerate (R01518, EC 5.4.2.12). Catalysed by 2,3-bisphosphoglycerate-independent phosphoglycerate mutase: GO499_13690.
  Ammonia <=> L-Glutamine. L-Glutamine + H2O <=> L-Glutamate + Ammonia (R00256, EC 3.5.1.2, 6.3.5.5). Catalysed by glutaminase: GO499_03315; carbamoyl-phosphate synthase large subunit: carB; carbamoyl-phosphate synthase small subunit: carA; phosphoribosylformylglycinamidine synthase subunit PurQ / glutaminase: purQ (GO499_06340).
  L-Proline <=> (S)-1-Pyrroline-5-carboxylate. L-Proline + NAD+ <=> (S)-1-Pyrroline-5-carboxylate + NADH + H+ (R01248, EC 1.5.1.2). Catalysed by pyrroline-5-carboxylate reductase: GO499_03595.
  L-Proline <=> (S)-1-Pyrroline-5-carboxylate. L-Proline + NADP+ <=> (S)-1-Pyrroline-5-carboxylate + NADPH + H+ (R01251, EC 1.5.1.2). Catalysed by pyrroline-5-carboxylate reductase: GO499_03595.
  L-Proline <=> (S)-1-Pyrroline-5-carboxylate. L-Proline + Quinone <=> (S)-1-Pyrroline-5-carboxylate + Hydroquinone (R01253, EC 1.5.5.2). Catalysed by RHH-type transcriptional regulator, proline utilization regulon repressor / proline dehydrogenase / delta 1-pyrroline-5-carboxylate dehydrogenase: putA (GO499_03520).
  ATP + Glycerol <=> ADP + sn-Glycerol 3-phosphate (R00847, EC 2.7.1.30). Catalysed by glycerol kinase: glpK (GO499_00540).
  Links D-Glyceraldehyde and D-Glycerate. D-Glyceraldehyde + NAD+ + H2O <=> D-Glycerate + NADH + H+ (R01752, EC 1.2.1.3). Catalysed by aldehyde dehydrogenase (NAD+): GO499_14920.
  Phosphatidate <=> 1-Acyl-sn-glycerol 3-phosphate. Phosphatidate + CoA <=> 1-Acyl-sn-glycerol 3-phosphate + Acyl-CoA (R02241, EC 2.3.1.51). Catalysed by 1-acyl-sn-glycerol-3-phosphate acyltransferase: GO499_18675.
  ADP <=> ATP. ATP + NDP <=> ADP + Nucleoside triphosphate (R00331, EC 2.7.4.6). Catalysed by nucleoside-diphosphate kinase: GO499_06700.
  L-Glutamate 5-semialdehyde <=> L-Glutamyl 5-phosphate. L-Glutamate 5-semialdehyde + Orthophosphate + NADP+ <=> L-Glutamyl 5-phosphate + NADPH + H+ (R03313, EC 1.2.1.41). Catalysed by glutamate-5-semialdehyde dehydrogenase: GO499_08340.
  N-Acetyl-L-glutamate 5-semialdehyde <=> N-Acetyl-L-glutamate 5-phosphate. N-Acetyl-L-glutamate 5-semialdehyde + Orthophosphate + NADP+ <=> N-Acetyl-L-glutamate 5-phosphate + NADPH + H+ (R03443, EC 1.2.1.38). Catalysed by N-acetyl-gamma-glutamyl-phosphate reductase: GO499_04400.
  L-Ornithine <=> Putrescine. L-Ornithine <=> Putrescine + CO2 (R00670, EC 4.1.1.17). Catalysed by ornithine decarboxylase: GO499_18085.
  L-Ornithine <=> L-Proline. L-Ornithine <=> L-Proline + Ammonia (R00671, EC 4.3.1.12). Catalysed by ornithine cyclodeaminase: GO499_10095.
  sn-Glycerol 3-phosphate <=> Glycerone phosphate. sn-Glycerol 3-phosphate + NAD+ <=> Glycerone phosphate + NADH + H+ (R00842, EC 1.1.1.94). Catalysed by glycerol-3-phosphate dehydrogenase (NAD(P)+): GO499_17760.
  sn-Glycerol 3-phosphate <=> Glycerone phosphate. sn-Glycerol 3-phosphate + NADP+ <=> Glycerone phosphate + NADPH + H+ (R00844, EC 1.1.1.94). Catalysed by glycerol-3-phosphate dehydrogenase (NAD(P)+): GO499_17760.
  sn-Glycerol 3-phosphate <=> Glycerone phosphate. sn-Glycerol 3-phosphate + FAD <=> Glycerone phosphate + FADH2 (R00848, EC 1.1.5.3). Catalysed by glycerol-3-phosphate dehydrogenase: GO499_08695.
  sn-Glycerol 3-phosphate <=> 1-Acyl-sn-glycerol 3-phosphate. Acyl phosphate + sn-Glycerol 3-phosphate <=> 1-Acyl-sn-glycerol 3-phosphate + Orthophosphate (R12241, EC 2.3.1.275). Catalysed by acyl phosphate:glycerol-3-phosphate acyltransferase: plsY (GO499_19245).
  D-Ribulose 5-phosphate <=> D-Xylulose 5-phosphate (R01529, EC 5.1.3.1). Catalysed by ribulose-phosphate 3-epimerase: GO499_05425.
  2-Polyprenyl-6-methoxyphenol <=> 2-Polyprenyl-6-methoxy-1,4-benzoquinone. 2-Polyprenyl-6-methoxyphenol + Oxygen <=> 2-Polyprenyl-6-methoxy-1,4-benzoquinone + H2O (R08773, EC 1.14.13.-). Catalysed by 2-octaprenyl-6-methoxyphenol hydroxylase: GO499_07600, GO499_14975.
  2-Polyprenyl-6-methoxy-1,4-benzoquinone <=> 2-Polyprenyl-3-methyl-6-methoxy-1,4-benzoquinone. 2-Polyprenyl-6-methoxy-1,4-benzoquinone + S-Adenosyl-L-methionine <=> 2-Polyprenyl-3-methyl-6-methoxy-1,4-benzoquinone + S-Adenosyl-L-homocysteine (R08774). Catalysed by demethylmenaquinone methyltransferase / 2-methoxy-6-polyprenyl-1,4-benzoquinol methylase: ubiE.
  D-Fructose 1,6-bisphosphate <=> Glycerone phosphate + D-Glyceraldehyde 3-phosphate (R01068, EC 4.1.2.13). Catalysed by fructose-bisphosphate aldolase, class I: GO499_04885.
  D-Glyceraldehyde 3-phosphate <=> Glycerone phosphate (R01015, EC 5.3.1.1). Catalysed by triosephosphate isomerase (TIM): GO499_06875.
  D-Glyceraldehyde 3-phosphate <=> 3-Phospho-D-glyceroyl phosphate. D-Glyceraldehyde 3-phosphate + Orthophosphate + NAD+ <=> 3-Phospho-D-glyceroyl phosphate + NADH + H+ (R01061, EC 1.2.1.12). Catalysed by glyceraldehyde 3-phosphate dehydrogenase (phosphorylating): gap (GO499_17670).
  D-Glyceraldehyde 3-phosphate + D-Fructose 6-phosphate <=> D-Erythrose 4-phosphate + D-Xylulose 5-phosphate. D-Fructose 6-phosphate + D-Glyceraldehyde 3-phosphate <=> D-Erythrose 4-phosphate + D-Xylulose 5-phosphate (R01067, EC 2.2.1.1). Catalysed by transketolase: tkt (GO499_04900).
  D-Glyceraldehyde 3-phosphate + Sedoheptulose 7-phosphate <=> D-Xylulose 5-phosphate + D-Ribose 5-phosphate. Sedoheptulose 7-phosphate + D-Glyceraldehyde 3-phosphate <=> D-Ribose 5-phosphate + D-Xylulose 5-phosphate (R01641, EC 2.2.1.1). Catalysed by transketolase: tkt.
  D-Ribose 5-phosphate <=> 5-Phospho-alpha-D-ribose 1-diphosphate. ATP + D-Ribose 5-phosphate <=> AMP + 5-Phospho-alpha-D-ribose 1-diphosphate (R01049, EC 2.7.6.1). Catalysed by ribose-phosphate pyrophosphokinase: prs (GO499_14050).
  D-Ribose 5-phosphate <=> D-Ribulose 5-phosphate (R01056, EC 5.3.1.6). Catalysed by ribose 5-phosphate isomerase A: rpiA (GO499_07235).
  D-Glyceraldehyde 3-phosphate + Sedoheptulose 7-phosphate <=> D-Erythrose 4-phosphate + D-Fructose 6-phosphate. Sedoheptulose 7-phosphate + D-Glyceraldehyde 3-phosphate <=> D-Erythrose 4-phosphate + D-Fructose 6-phosphate (R08575, EC 2.2.1.2). Catalysed by transaldolase: fsa (GO499_00350).
  D-Fructose 6-phosphate <=> D-Fructose 1,6-bisphosphate. D-Fructose 1,6-bisphosphate + H2O <=> D-Fructose 6-phosphate + Orthophosphate (R00762, EC 3.1.3.11). Catalysed by fructose-1,6-bisphosphatase II / sedoheptulose-1,7-bisphosphatase: glpX (GO499_10805).
  2-Oxoadipate <=> Glutaryl-CoA. 2-Oxoadipate + CoA + NAD+ <=> Glutaryl-CoA + CO2 + NADH + H+ (R01933, EC 1.2.1.-). Catalysed by dihydrolipoyl dehydrogenase: lpdA, GO499_14405; 2-oxoglutarate dehydrogenase E2 component (dihydrolipoamide succinyltransferase): odhB.
  Glutaryl-CoA <=> Crotonoyl-CoA. Glutaryl-CoA + Electron-transferring flavoprotein <=> Crotonoyl-CoA + Reduced electron-transferring flavoprotein + CO2 (R02488, EC 1.3.8.6). Catalysed by glutaryl-CoA dehydrogenase: GO499_11420.
  Indole <=> L-Tryptophan. L-Serine + Indole <=> L-Tryptophan + H2O (R00674, EC 4.2.1.20). Catalysed by tryptophan synthase alpha chain: GO499_13895; tryptophan synthase beta chain: trpB.
  L-Arginine <=> Urea + L-Ornithine. L-Arginine + H2O <=> L-Ornithine + Urea (R00551, EC 3.5.3.1). Catalysed by arginase: rocF (GO499_10090).
  Agmatine <=> Putrescine. Agmatine + H2O <=> Putrescine + Urea (R01157, EC 3.5.3.11). Catalysed by agmatinase: speB (GO499_07660), GO499_08550, speB (GO499_19115).
  Propanoyl-CoA <=> (S)-Methylmalonyl-CoA. ATP + Propanoyl-CoA + HCO3- <=> ADP + Orthophosphate + (S)-Methylmalonyl-CoA (R01859, EC 6.4.1.3). Catalysed by propionyl-CoA carboxylase alpha subunit: GO499_01775; propionyl-CoA carboxylase beta subunit: GO499_01755.
  Prephenate <=> 3-(4-Hydroxyphenyl)pyruvate. Prephenate + NAD+ <=> 3-(4-Hydroxyphenyl)pyruvate + CO2 + NADH + H+ (R01728, EC 1.3.1.12). Catalysed by cyclohexadieny/prephenate dehydrogenase: GO499_14120.
  Isocitrate <=> Oxalosuccinate. Isocitrate + NADP+ <=> Oxalosuccinate + NADPH + H+ (R01899, EC 1.1.1.42). Catalysed by isocitrate dehydrogenase: GO499_06465, GO499_08165.
  Oxalosuccinate <=> 2-Oxoglutarate. Oxalosuccinate <=> 2-Oxoglutarate + CO2 (R00268, EC 1.1.1.42). Catalysed by isocitrate dehydrogenase: GO499_06465, GO499_08165.
  (S)-Malate <=> Fumarate. (S)-Malate <=> Fumarate + H2O (R01082, EC 4.2.1.2). Catalysed by fumarate hydratase, class II: fumC (GO499_05000).
  D-Glucose 1-phosphate <=> alpha-D-Glucose 6-phosphate (R00959, EC 5.4.2.2). Catalysed by phosphoglucomutase: GO499_02740.
  alpha-D-Glucose 6-phosphate <=> beta-D-Glucose 6-phosphate (R02739, EC 5.3.1.9). Catalysed by glucose-6-phosphate isomerase: GO499_17045.
  beta-D-Glucose 6-phosphate <=> D-Glucono-1,5-lactone 6-phosphate. beta-D-Glucose 6-phosphate + NADP+ <=> D-Glucono-1,5-lactone 6-phosphate + NADPH + H+ (R02736, EC 1.1.1.363, 1.1.1.49). Catalysed by glucose-6-phosphate 1-dehydrogenase: zwf (GO499_17025).
  D-Glucono-1,5-lactone 6-phosphate <=> 6-Phospho-D-gluconate. D-Glucono-1,5-lactone 6-phosphate + H2O <=> 6-Phospho-D-gluconate (R02035, EC 3.1.1.31). Catalysed by 6-phosphogluconolactonase: pgl (GO499_16080).
  6-Phospho-D-gluconate <=> D-Ribulose 5-phosphate. 6-Phospho-D-gluconate + NADP+ <=> D-Ribulose 5-phosphate + CO2 + NADPH + H+ (R01528, EC 1.1.1.44). Catalysed by 6-phosphogluconate dehydrogenase: gndA (GO499_14110).
  6-Phospho-D-gluconate <=> D-Ribulose 5-phosphate. 6-Phospho-D-gluconate + NAD+ <=> D-Ribulose 5-phosphate + CO2 + NADH + H+ (R10221, EC 1.1.1.343). Catalysed by 6-phosphogluconate dehydrogenase: gndA.
  beta-D-Glucose 6-phosphate <=> D-Glucono-1,5-lactone 6-phosphate. beta-D-Glucose 6-phosphate + NAD+ <=> D-Glucono-1,5-lactone 6-phosphate + NADH + H+ (R10907, EC 1.1.1.363). Catalysed by glucose-6-phosphate 1-dehydrogenase: zwf.
  alpha-D-Glucose 6-phosphate <=> beta-D-Fructose 6-phosphate (R02740, EC 5.3.1.9). Catalysed by glucose-6-phosphate isomerase: GO499_17045.
  alpha-D-Glucose 6-phosphate <=> D-Fructose 6-phosphate (R13199, EC 5.3.1.9). Catalysed by glucose-6-phosphate isomerase: GO499_17045.
  D-Glucose 1-phosphate <=> D-Glucose 6-phosphate (R08639, EC 5.4.2.2). Catalysed by phosphoglucomutase: GO499_02740.
  D-Glucono-1,5-lactone <=> D-Gluconic acid. D-Glucono-1,5-lactone + H2O <=> D-Gluconic acid (R01519, EC 3.1.1.17). Catalysed by gluconolactonase: GO499_03515, GO499_14520.
  D-Gluconic acid <=> 6-Phospho-D-gluconate. ATP + D-Gluconic acid <=> ADP + 6-Phospho-D-gluconate (R01737, EC 2.7.1.12). Catalysed by gluconokinase: GO499_08705.
  D-Glucose <=> D-Glucono-1,5-lactone. D-Glucose + Ubiquinone <=> D-Glucono-1,5-lactone + Ubiquinol (R06620, EC 1.1.5.2). Catalysed by quinoprotein glucose dehydrogenase: GO499_10480.
  D-Glucose 6-phosphate <=> D-Fructose 6-phosphate (R00771, EC 5.3.1.9). Catalysed by glucose-6-phosphate isomerase: GO499_17045.
  1D-myo-Inositol 3-phosphate <=> myo-Inositol. 1D-myo-Inositol 3-phosphate + H2O <=> myo-Inositol + Orthophosphate (R01187, EC 3.1.3.25). Catalysed by myo-inositol-1(or 4)-monophosphatase: GO499_10680, GO499_17090.
  myo-Inositol <=> 2,4,6/3,5-Pentahydroxycyclohexanone. myo-Inositol + NAD+ <=> 2,4,6/3,5-Pentahydroxycyclohexanone + NADH + H+ (R01183, EC 1.1.1.18). Catalysed by myo-inositol 2-dehydrogenase / D-chiro-inositol 1-dehydrogenase: GO499_03385, iolG (GO499_09310).
  Starch <=> D-Glucose 1-phosphate. Starch + Orthophosphate <=> Amylose + D-Glucose 1-phosphate (R02111, EC 2.4.1.1). Catalysed by glycogen phosphorylase: glgP (GO499_02710).
  L-Homoserine <=> O-Succinyl-L-homoserine. Succinyl-CoA + L-Homoserine <=> CoA + O-Succinyl-L-homoserine (R01777, EC 2.3.1.46). Catalysed by homoserine O-succinyltransferase/O-acetyltransferase: GO499_06930.
  O-Succinyl-L-homoserine <=> Succinate + L-Cystathionine. O-Succinyl-L-homoserine + L-Cysteine <=> L-Cystathionine + Succinate (R03260, EC 2.5.1.48). Catalysed by cystathionine gamma-synthase: GO499_07130.
  Succinate <=> Succinyl-CoA. ATP + Succinate + CoA <=> ADP + Orthophosphate + Succinyl-CoA (R00405, EC 6.2.1.5). Catalysed by succinyl-CoA synthetase alpha subunit: sucD (GO499_02830), sucD (GO499_14380); succinyl-CoA synthetase beta subunit: sucC (GO499_14370).
  Succinate <=> Fumarate. Quinone + Succinate <=> Hydroquinone + Fumarate (R02164, EC 1.3.5.1). Catalysed by succinate dehydrogenase flavoprotein subunit: GO499_14320; succinate dehydrogenase iron-sulfur subunit: sdhB (GO499_14305); succinate dehydrogenase cytochrome b subunit: sdhC (GO499_14330); succinate dehydrogenase membrane anchor subunit: sdhD (GO499_14325).
  L-Threonine <=> Glycine. L-Threonine <=> Glycine + Acetaldehyde (R00751, EC 4.1.2.48). Catalysed by threonine aldolase: GO499_14035.
  L-Threonine <=> 2-Oxobutanoate. L-Threonine <=> 2-Oxobutanoate + Ammonia (R00996, EC 4.3.1.19). Catalysed by threonine dehydratase: GO499_03975, eutB, GO499_13730.
  Penicillin <=> 6-Aminopenicillanate. Penicillin + H2O <=> Carboxylate + 6-Aminopenicillanate (R02170, EC 3.5.1.11). Catalysed by penicillin G amidase: GO499_05415.
  Fe-coproporphyrin III <=> Coproporphyrin III. Fe-coproporphyrin III + 2 H+ <=> Coproporphyrin III + Fe2+ (R11329, EC 4.99.1.9). Catalysed by protoporphyrin/coproporphyrin ferrochelatase: GO499_17885.
  Aminofructose 6-phosphate <=> Iminoerythrose 4-phosphate. Aminofructose 6-phosphate + D-Ribose 5-phosphate <=> Iminoerythrose 4-phosphate + Sedoheptulose 7-phosphate (R06590, EC 2.2.1.1). Catalysed by transketolase: tkt.
  AMP <=> ADP. ATP + AMP <=> 2 ADP (R00127, EC 2.7.4.3). Catalysed by adenylate kinase: GO499_00805.
  IMP <=> 1-(5'-Phosphoribosyl)-5-formamido-4-imidazolecarboxamide. IMP + H2O <=> 1-(5'-Phosphoribosyl)-5-formamido-4-imidazolecarboxamide (R01127, EC 3.5.4.10). Catalysed by phosphoribosylaminoimidazolecarboxamide formyltransferase / IMP cyclohydrolase: purH (GO499_12630).
  IMP <=> Xanthosine 5'-phosphate. IMP + NAD+ + H2O <=> Xanthosine 5'-phosphate + NADH + H+ (R01130, EC 1.1.1.205). Catalysed by IMP dehydrogenase: guaB (GO499_06510).
  Xanthosine 5'-phosphate <=> Xanthine. Xanthosine 5'-phosphate + Diphosphate <=> Xanthine + 5-Phospho-alpha-D-ribose 1-diphosphate (R02142, EC 2.4.2.22, 2.4.2.8). Catalysed by hypoxanthine phosphoribosyltransferase: hpt (GO499_05405); xanthine phosphoribosyltransferase: GO499_07090.
  Xanthosine 5'-phosphate <=> Xanthosine. Xanthosine 5'-phosphate + H2O <=> Xanthosine + Orthophosphate (R02719, EC 3.1.3.5). Catalysed by 5'/3'-nucleotidase: surE (GO499_05560); 5'-nucleotidase / UDP-sugar diphosphatase: GO499_01880.
  Xanthosine <=> Xanthine. Xanthosine + Orthophosphate <=> Xanthine + alpha-D-Ribose 1-phosphate (R02297, EC 2.4.2.1). Catalysed by purine-nucleoside phosphorylase: GO499_14210.
  Sulfate <=> Adenylyl sulfate. ATP + Sulfate <=> Diphosphate + Adenylyl sulfate (R00529, EC 2.7.7.4). Catalysed by sulfate adenylyltransferase: GO499_16265.
  N-Acetylornithine <=> L-Ornithine. N-Acetylornithine + H2O <=> Acetate + L-Ornithine (R00669, EC 3.5.1.16). Catalysed by acetylornithine deacetylase: argE (GO499_02605).
  Ethanol <=> Acetaldehyde. Ethanol + NAD+ <=> Acetaldehyde + NADH + H+ (R00754, EC 1.1.1.1). Catalysed by S-(hydroxymethyl)glutathione dehydrogenase / alcohol dehydrogenase: GO499_14810, GO499_15630.
  5-Phosphoribosylamine <=> 5-Phospho-alpha-D-ribose 1-diphosphate. 5-Phosphoribosylamine + Diphosphate + L-Glutamate <=> L-Glutamine + 5-Phospho-alpha-D-ribose 1-diphosphate + H2O (R01072, EC 2.4.2.14). Catalysed by amidophosphoribosyltransferase: GO499_06300.
  L-Leucine <=> 4-Methyl-2-oxopentanoate. L-Leucine + 2-Oxoglutarate <=> 4-Methyl-2-oxopentanoate + L-Glutamate (R01090, EC 2.6.1.42). Catalysed by branched-chain amino acid aminotransferase: GO499_00600, GO499_13925, GO499_17790.
  Butanoyl-CoA <=> Crotonoyl-CoA. Butanoyl-CoA + FAD <=> FADH2 + Crotonoyl-CoA (R01175, EC 1.3.8.7). Catalysed by acyl-CoA dehydrogenase: GO499_02505, GO499_06425.
  alpha-D-Glucose <=> beta-D-Glucose (R01602, EC 5.1.3.3). Catalysed by aldose 1-epimerase: GO499_07045.
  Apo-[acyl-carrier protein] <=> Acyl-carrier protein. CoA + Apo-[acyl-carrier protein] <=> Adenosine 3',5'-bisphosphate + Acyl-carrier protein (R01625, EC 2.7.8.7). Catalysed by holo-[acyl-carrier protein] synthase: GO499_18780.
  (S)-3-Hydroxybutanoyl-CoA <=> Acetoacetyl-CoA. (S)-3-Hydroxybutanoyl-CoA + NAD+ <=> Acetoacetyl-CoA + NADH + H+ (R01975, EC 1.1.1.35). Catalysed by 3-hydroxyacyl-CoA dehydrogenase / enoyl-CoA hydratase / 3-hydroxybutyryl-CoA epimerase: GO499_10375.
  N-Acetylornithine <=> N-Acetyl-L-glutamate 5-semialdehyde. N-Acetylornithine + 2-Oxoglutarate <=> N-Acetyl-L-glutamate 5-semialdehyde + L-Glutamate (R02283, EC 2.6.1.11). Catalysed by acetylornithine/N-succinyldiaminopimelate aminotransferase: GO499_11650.
  Prunasin <=> Mandelonitrile. Prunasin + H2O <=> Mandelonitrile + D-Glucose (R02558, EC 3.2.1.21). Catalysed by beta-glucosidase: GO499_16030.
  Prunasin <=> Amygdalin. Prunasin + D-Glucose <=> Amygdalin + H2O (R02985, EC 3.2.1.21). Catalysed by beta-glucosidase: GO499_16030.
  (S)-3-Hydroxybutanoyl-CoA <=> Crotonoyl-CoA. (S)-3-Hydroxybutanoyl-CoA <=> Crotonoyl-CoA + H2O (R03026, EC 4.2.1.150, 4.2.1.17). Catalysed by short-chain-enoyl-CoA hydratase: GO499_16375; 3-hydroxyacyl-CoA dehydrogenase / enoyl-CoA hydratase / 3-hydroxybutyryl-CoA epimerase: GO499_10375.
  (S)-2-Methylbutanoyl-CoA <=> 2-Methylbut-2-enoyl-CoA. (S)-2-Methylbutanoyl-CoA + Acceptor <=> 2-Methylbut-2-enoyl-CoA + Reduced acceptor (R03172, EC 1.3.8.7). Catalysed by acyl-CoA dehydrogenase: GO499_02505, GO499_06425.
  5-Phosphoribosylamine <=> 5'-Phosphoribosylglycinamide. ATP + 5-Phosphoribosylamine + Glycine <=> ADP + Orthophosphate + 5'-Phosphoribosylglycinamide (R04144, EC 6.3.4.13). Catalysed by phosphoribosylamine---glycine ligase: purD (GO499_07185).
  5'-Phosphoribosylglycinamide <=> 5'-Phosphoribosyl-N-formylglycinamide. 10-Formyltetrahydrofolate + 5'-Phosphoribosylglycinamide <=> Tetrahydrofolate + 5'-Phosphoribosyl-N-formylglycinamide (R04325, EC 2.1.2.2). Catalysed by phosphoribosylglycinamide formyltransferase 1: GO499_06685.
  5'-Phosphoribosyl-N-formylglycinamide <=> 2-(Formamido)-N1-(5'-phosphoribosyl)acetamidine. ATP + 5'-Phosphoribosyl-N-formylglycinamide + L-Glutamine + H2O <=> ADP + Orthophosphate + 2-(Formamido)-N1-(5'-phosphoribosyl)acetamidine + L-Glutamate (R04463, EC 6.3.5.3). Catalysed by phosphoribosylformylglycinamidine synthase subunit PurS: purS (GO499_06335); phosphoribosylformylglycinamidine synthase subunit PurQ / glutaminase: purQ; phosphoribosylformylglycinamidine synthase subunit PurL: purL (GO499_04935).
  2-(Formamido)-N1-(5'-phosphoribosyl)acetamidine <=> Aminoimidazole ribotide. ATP + 2-(Formamido)-N1-(5'-phosphoribosyl)acetamidine <=> ADP + Orthophosphate + Aminoimidazole ribotide (R04208, EC 6.3.3.1). Catalysed by phosphoribosylformylglycinamidine cyclo-ligase: GO499_06680.
  Aminoimidazole ribotide <=> 5-Carboxyamino-1-(5-phospho-D-ribosyl)imidazole. ATP + Aminoimidazole ribotide + HCO3- <=> ADP + Orthophosphate + 5-Carboxyamino-1-(5-phospho-D-ribosyl)imidazole (R07404, EC 6.3.4.18). Catalysed by 5-(carboxyamino)imidazole ribonucleotide synthase: GO499_00140.
  5-Carboxyamino-1-(5-phospho-D-ribosyl)imidazole <=> 1-(5-Phospho-D-ribosyl)-5-amino-4-imidazolecarboxylate (R07405, EC 5.4.99.18). Catalysed by 5-(carboxyamino)imidazole ribonucleotide mutase: purE (GO499_00145).
  1-(5-Phospho-D-ribosyl)-5-amino-4-imidazolecarboxylate <=> 1-(5'-Phosphoribosyl)-5-amino-4-(N-succinocarboxamide)-imidazole. ATP + 1-(5-Phospho-D-ribosyl)-5-amino-4-imidazolecarboxylate + L-Aspartate <=> ADP + Orthophosphate + 1-(5'-Phosphoribosyl)-5-amino-4-(N-succinocarboxamide)-imidazole (R04591, EC 6.3.2.6). Catalysed by phosphoribosylaminoimidazole-succinocarboxamide synthase: GO499_06330.
  1-(5'-Phosphoribosyl)-5-amino-4-(N-succinocarboxamide)-imidazole <=> 1-(5'-Phosphoribosyl)-5-amino-4-imidazolecarboxamide. 1-(5'-Phosphoribosyl)-5-amino-4-(N-succinocarboxamide)-imidazole <=> Fumarate + 1-(5'-Phosphoribosyl)-5-amino-4-imidazolecarboxamide (R04559, EC 4.3.2.2). Catalysed by adenylosuccinate lyase: GO499_06315.
  1-(5'-Phosphoribosyl)-5-amino-4-imidazolecarboxamide <=> 1-(5'-Phosphoribosyl)-5-formamido-4-imidazolecarboxamide. 10-Formyltetrahydrofolate + 1-(5'-Phosphoribosyl)-5-amino-4-imidazolecarboxamide <=> Tetrahydrofolate + 1-(5'-Phosphoribosyl)-5-formamido-4-imidazolecarboxamide (R04560, EC 2.1.2.3). Catalysed by phosphoribosylaminoimidazolecarboxamide formyltransferase / IMP cyclohydrolase: purH.
  (2S,3S)-3-Hydroxy-2-methylbutanoyl-CoA <=> 2-Methylacetoacetyl-CoA. (2S,3S)-3-Hydroxy-2-methylbutanoyl-CoA + NAD+ <=> 2-Methylacetoacetyl-CoA + NADH + H+ (R04203, EC 1.1.1.35). Catalysed by 3-hydroxyacyl-CoA dehydrogenase / enoyl-CoA hydratase / 3-hydroxybutyryl-CoA epimerase: GO499_10375.
  (2S,3S)-3-Hydroxy-2-methylbutanoyl-CoA <=> 2-Methylbut-2-enoyl-CoA. (2S,3S)-3-Hydroxy-2-methylbutanoyl-CoA <=> 2-Methylbut-2-enoyl-CoA + H2O (R04204, EC 4.2.1.17). Catalysed by 3-hydroxyacyl-CoA dehydrogenase / enoyl-CoA hydratase / 3-hydroxybutyryl-CoA epimerase: GO499_10375.
  2-Octaprenyl-6-methoxy-1,4-benzoquinone <=> 2-Octaprenyl-3-methyl-6-methoxy-1,4-benzoquinone. 2-Octaprenyl-6-methoxy-1,4-benzoquinone + S-Adenosyl-L-methionine <=> 2-Octaprenyl-3-methyl-6-methoxy-1,4-benzoquinone + S-Adenosyl-L-homocysteine (R04990). Catalysed by demethylmenaquinone methyltransferase / 2-methoxy-6-polyprenyl-1,4-benzoquinol methylase: ubiE.
  2-Octaprenyl-3-methyl-5-hydroxy-6-methoxy-1,4-benzoquinone <=> Ubiquinone-8. 2-Octaprenyl-3-methyl-5-hydroxy-6-methoxy-1,4-benzoquinone + S-Adenosyl-L-methionine <=> Ubiquinone-8 + S-Adenosyl-L-homocysteine (R05614, EC 2.1.1.64). Catalysed by 2-polyprenyl-6-hydroxyphenyl methylase / 3-demethylubiquinone-9 3-methyltransferase: ubiG.
  UDP-glucose <=> D-Glucose 1-phosphate. UTP + D-Glucose 1-phosphate <=> Diphosphate + UDP-glucose (R00289, EC 2.7.7.9). Catalysed by UTP--glucose-1-phosphate uridylyltransferase: galU (GO499_17460).
  D-Fructose <=> D-Fructose 6-phosphate. ATP + D-Fructose <=> ADP + D-Fructose 6-phosphate (R00760, EC 2.7.1.4). Catalysed by fructokinase: GO499_07680.
  Sucrose <=> D-Fructose. Sucrose + H2O <=> D-Fructose + D-Glucose (R00801, EC 3.2.1.20). Catalysed by alpha-glucosidase: GO499_16055, GO499_16910.
  UDP-glucose <=> alpha,alpha'-Trehalose 6-phosphate. UDP-glucose + alpha-D-Glucose 6-phosphate <=> UDP + alpha,alpha'-Trehalose 6-phosphate (R02737, EC 2.4.1.15). Catalysed by trehalose 6-phosphate synthase: GO499_02520.
  alpha,alpha'-Trehalose 6-phosphate <=> alpha,alpha-Trehalose. alpha,alpha'-Trehalose 6-phosphate + H2O <=> alpha,alpha-Trehalose + Orthophosphate (R02778, EC 3.1.3.12). Catalysed by trehalose 6-phosphate phosphatase: otsB (GO499_02525).
  Links UDP-glucose and UDP-6-sulfoquinovose. UDP-glucose + Sulfite <=> UDP-6-sulfoquinovose + H2O (R05775, EC 3.13.1.1). Catalysed by UDP-sulfoquinovose synthase: GO499_11695.
  (S)-3-Methyl-2-oxopentanoic acid + Enzyme N6-(lipoyl)lysine <=> [Dihydrolipoyllysine-residue (2-methylpropanoyl)transferase] S-(2-methylbutanoyl)dihydrolipoyllysine + CO2 (R04225, EC 1.2.4.4). Catalysed by 2-oxoisovalerate dehydrogenase E1 component: GO499_08700.
  Enzyme N6-(dihydrolipoyl)lysine + NAD+ <=> Enzyme N6-(lipoyl)lysine + NADH + H+ (R07618, EC 1.8.1.4). Catalysed by dihydrolipoyl dehydrogenase: lpdA, GO499_14405.

[Other genes on the map]
  GO499_03325: pyruvate, phosphate dikinase [K01006; EC 2.7.9.1]
  plsX (GO499_03230): phosphate acyltransferase PlsX [K03621; EC 2.3.1.274]
  GO499_03780: L-iditol 2-dehydrogenase [K08261; EC 1.1.99.21, 1.1.99.22]

[Modules complete in this genome]
  Valine/isoleucine biosynthesis, pyruvate => valine / 2-oxobutanoate => isoleucine (M00019)
  Cysteine biosynthesis, serine => cysteine (M00021)
  Shikimate pathway, phosphoenolpyruvate + erythrose-4P => chorismate (M00022)
  Tryptophan biosynthesis, chorismate => tryptophan (M00023)
  Phenylalanine biosynthesis, chorismate => phenylpyruvate => phenylalanine (M00024)
  C10-C20 isoprenoid biosynthesis, bacteria (M00364)
  Tyrosine biosynthesis, chorismate => arogenate => tyrosine (M00040)
  C5 isoprenoid biosynthesis, non-mevalonate pathway (M00096)
  Leucine biosynthesis, 2-oxoisovalerate => 2-oxoisocaproate (M00432)
  dTDP-L-Rha biosynthesis, Glc-1P => dTDP-L-Rha (M00793)
